# Cutin, suberine and wax biosynthesis - Marinobacter sp. CP1
KEGG pathway mari00073
Organism: Marinobacter sp. CP1 (Prokaryotes > Bacteria > other Gammaproteobacteria > Marinobacter)
Genes are placed on KEGG's reference pathway by orthology. The organism may not use every step.
Only part of this genome's gene assignments is listed here.
Class: Metabolism > Lipid metabolism

## Reactions
  Long-chain acyl-CoA + Primary alcohol => Wax ester. Long-chain acyl-CoA + Long-chain alcohol <=> CoA + Wax ester (R13459, EC 2.3.1.75). Catalysed by wax synthase / diacylglycerol O-acyltransferase: ACP86_04945, ACP86_05955, ACP86_06480, ACP86_10100, ACP86_13900.
  Long-chain acyl-CoA => Long-chain alcohol. Long-chain acyl-CoA + 2 NADPH + 2 H+ <=> Long-chain alcohol + 2 NADP+ + CoA (R10104, EC 1.2.1.84). Catalysed by alcohol-forming fatty acyl-CoA reductase: ACP86_15165.
